Lactobacillus equicursoris DSM 19284 = JCM 14600 = CIP 110162 (Tjmoutinho/Lactobacillus): Geraniol degradation
Organism: Lactobacillus equicursoris DSM 19284 = JCM 14600 = CIP 110162
3 reactions and 1 gene.
The model file names no subsystems; reactions are grouped by the subsystem or pathway that their identifiers have in BiGG, VMH, KEGG or MetaCyc, so a group may be only a fragment of its pathway.

1. rxn07875 (rxn07875_c), EC 1.2.1.-, 1.2.1.86
   H2O + NAD + Geranial <-> NADH + 2 H+ + Geranic acid  (cytosol)
   Genes: 1293597_._3_._peg_._284

2. rxn07876 (rxn07876_c), EC 1.2.1.-
   H2O + NAD + (R)-(+)-Citronellal <-> NADH + 2 H+ + Citronellate  (cytosol)
   Genes: 1293597_._3_._peg_._284

3. rxn07885 (rxn07885_c), EC 1.2.1.-
   H2O + NAD + (S)-(-)-Citronellal <-> NADH + 2 H+ + Citronellate  (cytosol)
   Genes: 1293597_._3_._peg_._284